Riboflavin metabolism in Fimbriimonas ginsengisoli
Subsystem of 1005039.0 (lanl/friendlyNets), a genome-scale metabolic model of Fimbriimonas ginsengisoli. It holds 5 reactions and 2 genes.
The model file names no subsystems; reactions are grouped by the subsystem or pathway that their identifiers have in BiGG, VMH, KEGG or MetaCyc, so a group may be only a fragment of its pathway.

1. D-ribulose 5-phosphate formate-lyase (L-3,4-dihydroxybutan-2-one 4-phosphate-forming) (rxn05040_c0), EC 4.1.99.12
   D-Ribulose5-phosphate => Formate + 3-4-dihydroxy-2-butanone4-phosphate + H+  (cytosol)
   Genes: MBI3722050.1

2. GTP 7,8-8,9-dihydrolase (diphosphate-forming) (rxn00300_c0), EC 3.5.4.25
   GTP + 3 H2O => 2,5-Diamino-6-(5'-phosphoribosylamino)-4-pyrimidineone + PPi + Formate + 3 H+  (cytosol)
   Genes: MBI3722050.1

3. 6,7-Dimethyl-8-(1-D-ribityl)lumazine:6,7-dimethyl-8-(1-D-ribityl)lumazine 2,3-butanediyltransferase (rxn00048_c0), EC 2.5.1.9
   2 6-7-Dimethyl-8--1-D-ribityllumazine + H+ => Riboflavin + 4--1-D-Ribitylamino-5-aminouracil  (cytosol)
   Genes: MBI3721392.1

4. ATP:riboflavin 5'-phosphotransferase (rxn00392_c0), EC 2.7.1.26
   ATP + Riboflavin => ADP + FMN + H+  (cytosol)

5. ATP:FMN adenylyltransferase (rxn00122_c0), EC 2.7.7.2
   ATP + FMN => PPi + FAD  (cytosol)

Genes: MBI3722050.1, MBI3721392.1